AGORA2 Escherichia coli DEC5A: Miscellaneous
Organism: Escherichia coli DEC5A
16 reactions and 31 genes.

1. ADP:alpha-D-aldose-1-phosphate adenylyltransferase
   ADP + beta-L-Aldose 1-phosphate <-> ADP-aldose + phosphate  (cytosol)
   Genes: WP_001090366.1

2. Amide hydrolase
   Amide + H2O <-> R total + Ammonium  (cytosol)
   Genes: ECDEC5A_RS02985 or WP_001301638.1

3. cyclic 2,3-diphosphoglycerate synthase
   2,3-bisphosphonato-D-glycerate(5-) + ATP + H+ <-> ADP + Cyclic 2,3-bisphospho-D-glycerate + phosphate  (cytosol)
   Genes: WP_001219242.1 or ECDEC5A_RS09365

4. D-Glyceraldehyde 3-phosphate phosphatase
   L-arginine + Glyceraldehyde 3-phosphate <-> H+ + L-N2-(2-Carboxyethyl)arginine + phosphate  (cytosol)
   Genes: ECDEC5A_RS06670 or WP_000357265.1

5. Carboxylic Acid Dissociation, EC 4.2.1.1
   CO2 + H2O <-> H+ + Bicarbonate  (cytosol)
   Genes: (ECDEC5A_RS23305 or WP_000658652.1 or ECDEC5A_RS22245) or WP_000651595.1

6. Peptidylproline Cis-Trans-Isomerase, EC 5.2.1.8
   Peptidylproline-(Omega=0) <-> Peptidylproline-(Omega=180)  (cytosol)
   Genes: WP_000969396.1 or WP_000861318.1

7. Aminoacyl-tRNA Aminoacylhydrolase, EC 3.1.1.29
   N-Substituted-Aminoacyl-tRNA + H2O -> N-Substituted-Amino-Acid + tRNA  (cytosol)
   Genes: ECDEC5A_RS03685

8. S-Adenosyl-L-Methionine:2- (3-Carboxy-3-Aminopropyl)-L-Histidine Methyltransferase, EC 2.1.1.98
   Peptide-2-[3-Carboxy-3-(Methylammonio)Propyl]-L-Histidine + S-Adenosyl-L-homocysteine + H+ <-> Peptide-2-(3-Carboxy-3-Aminopropyl)-L-Histidine + S-Adenosyl-L-methionine  (cytosol)
   Genes: WP_000838075.1 or ECDEC5A_RS18665

9. alcohol:NAD+ oxidoreductase
   2-Hydroxymethylnaphthalene + NAD+ <-> 2-Naphthaldehyde + H+ + NADH  (cytosol)
   Genes: ECDEC5A_RS17640 or ECDEC5A_RS16085 or ECDEC5A_RS22305 or ECDEC5A_RS04685 or ECDEC5A_RS01485 or WP_001418352.1

10. alcohol:NAD+ oxidoreductase
   1-Hydroxymethylnaphthalene + NAD+ <-> 1-Naphthaldehyde + H+ + NADH  (cytosol)
   Genes: ECDEC5A_RS22305 or ECDEC5A_RS04685 or ECDEC5A_RS16085 or ECDEC5A_RS17640 or ECDEC5A_RS01485 or WP_001418352.1

11. Orthophosphoric-monoester phosphohydrolase (alkaline optimum)
   H2O + Phosphate monoester <-> H+ + alcohol + phosphate  (cytosol)
   Genes: WP_000114286.1 or WP_000985542.1

12. NAD+:peptide-diphthamide N-(ADP-D-ribosyl)transferase
   NAD+ + Peptide diphthamide <-> H+ + Nicotinamide + Peptide N-(ADP-D-ribosyl)diphthamide  (cytosol)
   Genes: ECDEC5A_RS00875 or WP_000477811.1

13. primary_alcohol:NAD+ oxidoreductase
   Primary alcohol + NAD+ <-> Aldehyde + H+ + NADH  (cytosol)
   Genes: ECDEC5A_RS04685 or ECDEC5A_RS22305 or ECDEC5A_RS17640 or ECDEC5A_RS16085 or WP_001418352.1 or ECDEC5A_RS01485

14. [Acetyl-CoA carboxylase] phosphate phosphohydrolase
   [Acetyl-CoA carboxylase] phosphate + H2O <-> [Acetyl-CoA carboxylase] + H+ + phosphate  (cytosol)
   Genes: WP_000057871.1 or WP_000482901.1

15. Peroxidase (Multiple Substrates), EC 1.11.1.21, 1.11.1.6, 1.11.1.7
   Hydrogen peroxide + methanol -> formaldehyde + 2 H2O  (cytosol)
   Genes: (ECDEC5A_RS03055 or ECDEC5A_RS14855) or (ECDEC5A_RS03055 or WP_001199179.1)

16. Secondary_alcohol:NAD+ oxidoreductase
   Secondary alcohol + NAD+ <-> H+ + Ketone + NADH  (cytosol)
   Genes: ECDEC5A_RS01485 or WP_001418352.1 or ECDEC5A_RS17640 or ECDEC5A_RS16085 or ECDEC5A_RS22305 or ECDEC5A_RS04685

Genes: WP_001090366.1, ECDEC5A_RS02985, WP_001301638.1, WP_001219242.1, ECDEC5A_RS09365, ECDEC5A_RS06670, WP_000357265.1, ECDEC5A_RS23305, WP_000658652.1, ECDEC5A_RS22245, WP_000651595.1, WP_000969396.1, WP_000861318.1, ECDEC5A_RS03685, WP_000838075.1, ECDEC5A_RS18665, ECDEC5A_RS17640, ECDEC5A_RS16085, ECDEC5A_RS22305, ECDEC5A_RS04685, ECDEC5A_RS01485, WP_001418352.1, WP_000114286.1, WP_000985542.1, ECDEC5A_RS00875, WP_000477811.1, WP_000057871.1, WP_000482901.1, ECDEC5A_RS03055, ECDEC5A_RS14855, WP_001199179.1